A KEGG organism pathway
Organism: Metallosphaera sedula DSM 5348 (Prokaryotes > Archaea > Thermoproteota > Metallosphaera) (part 1 of 2)
Derived from the reference map by orthology, which does not show that the pathway is active here.

Reaction sequence 1:
1) Acetyl-CoA <=> Malonyl-CoA. ATP + Acetyl-CoA + HCO3- <=> ADP + Orthophosphate + Malonyl-CoA (R00742, EC 6.4.1.2). Catalysed by acetyl-CoA/propionyl-CoA carboxylase: Msed_0147; acetyl-CoA/propionyl-CoA carboxylase: Msed_1375; biotin carboxyl carrier protein: Msed_0148.
2) Malonyl-CoA <=> 3-Oxopropanoate. 3-Oxopropanoate + CoA + NADP+ <=> Malonyl-CoA + NADPH + H+ (R00740, EC 1.2.1.75). Catalysed by malonyl-CoA/succinyl-CoA reductase (NADPH): Msed_0709.
3) 3-Oxopropanoate <=> 3-Hydroxypropanoate. 3-Hydroxypropanoate + NADP+ <=> 3-Oxopropanoate + NADPH + H+ (R09289, EC 1.1.1.298). Catalysed by 3-hydroxypropionate dehydrogenase (NADP+): Msed_1993.
4) 3-Hydroxypropanoate <=> 3-Hydroxypropionyl-CoA. 3-Hydroxypropionyl-CoA + Diphosphate + AMP <=> 3-Hydroxypropanoate + CoA + ATP (R09286, EC 6.2.1.36). Catalysed by 3-hydroxypropionyl-coenzyme A synthetase: Msed_1456.
5) 3-Hydroxypropionyl-CoA <=> Propenoyl-CoA. 3-Hydroxypropionyl-CoA <=> Propenoyl-CoA + H2O (R03045, EC 4.2.1.116, 4.2.1.17). Catalysed by enoyl-CoA hydratase: Msed_0384; 3-hydroxypropionyl-coenzyme A dehydratase: Msed_2001.
6) Propenoyl-CoA <=> Propanoyl-CoA. Propanoyl-CoA + NADP+ <=> Propenoyl-CoA + NADPH + H+ (R00919, EC 1.3.1.84). Catalysed by acryloyl-coenzyme A reductase: Msed_1426.
7) Propanoyl-CoA <=> (S)-Methylmalonyl-CoA. ATP + Propanoyl-CoA + HCO3- <=> ADP + Orthophosphate + (S)-Methylmalonyl-CoA (R01859, EC 6.4.1.3). Catalysed by acetyl-CoA/propionyl-CoA carboxylase: Msed_0147; acetyl-CoA/propionyl-CoA carboxylase: Msed_1375; biotin carboxyl carrier protein: Msed_0148.
8) (S)-Methylmalonyl-CoA <=> (R)-Methylmalonyl-CoA. (R)-Methylmalonyl-CoA <=> (S)-Methylmalonyl-CoA (R02765, EC 5.1.99.1). Catalysed by methylmalonyl-CoA/ethylmalonyl-CoA epimerase: Msed_0639.
9) (R)-Methylmalonyl-CoA <=> Succinyl-CoA (R00833, EC 5.4.99.2). Catalysed by methylmalonyl-CoA mutase, N-terminal domain: Msed_0638; methylmalonyl-CoA mutase, C-terminal domain: Msed_2055.
10) Succinyl-CoA <=> Succinate semialdehyde. Succinyl-CoA + NADPH + H+ <=> Succinate semialdehyde + NADP+ + CoA (R09280, EC 1.2.1.76). Catalysed by malonyl-CoA/succinyl-CoA reductase (NADPH): Msed_0709; succinyl-CoA reductase: Msed_1119, Msed_1774.
11) Succinate semialdehyde <=> 4-Hydroxybutanoic acid. 4-Hydroxybutanoic acid + NADP+ <=> Succinate semialdehyde + H+ + NADPH (R09281, EC 1.1.1.-). Catalysed by succinate semialdehyde reductase (NADPH): Msed_1424.
12) 4-Hydroxybutanoic acid <=> 4-Hydroxybutyryl-CoA. 4-Hydroxybutanoic acid + ATP + CoA <=> 4-Hydroxybutyryl-CoA + AMP + Diphosphate (R09279, EC 6.2.1.40). Catalysed by 4-hydroxybutyrate---CoA ligase (AMP-forming): Msed_0406; 4-hydroxybutyrate---CoA ligase (AMP-forming): Msed_1422; 4-hydroxybutyrate---CoA ligase (AMP-forming): Msed_0394.
13) 4-Hydroxybutyryl-CoA <=> Crotonoyl-CoA. 4-Hydroxybutyryl-CoA <=> Crotonoyl-CoA + H2O (R10782, EC 4.2.1.120). Catalysed by 4-hydroxybutyryl-CoA dehydratase / vinylacetyl-CoA-Delta-isomerase: Msed_1220, Msed_1321.
14) Crotonoyl-CoA <=> (S)-3-Hydroxybutanoyl-CoA. (S)-3-Hydroxybutanoyl-CoA <=> Crotonoyl-CoA + H2O (R03026, EC 4.2.1.17). Catalysed by enoyl-CoA hydratase: Msed_0384; enoyl-CoA hydratase / 3-hydroxyacyl-CoA dehydrogenase: Msed_0389, Msed_0399, Msed_1423.
15) (S)-3-Hydroxybutanoyl-CoA <=> Acetoacetyl-CoA. (S)-3-Hydroxybutanoyl-CoA + NAD+ <=> Acetoacetyl-CoA + NADH + H+ (R01975, EC 1.1.1.35). Catalysed by enoyl-CoA hydratase / 3-hydroxyacyl-CoA dehydrogenase: Msed_0389, Msed_0399, Msed_1423.
16) Acetoacetyl-CoA <=> Acetyl-CoA. 2 Acetyl-CoA <=> CoA + Acetoacetyl-CoA (R00238, EC 2.3.1.9). Catalysed by acetyl-CoA C-acetyltransferase: Msed_0270, Msed_0271, Msed_0386, Msed_0396, Msed_0656, Msed_1290, Msed_1647.

Reaction sequence 2:
1) Acetyl-CoA <=> Pyruvate. 2 Reduced ferredoxin + Acetyl-CoA + CO2 + 2 H+ <=> 2 Oxidized ferredoxin + Pyruvate + CoA (R01196, EC 1.2.7.1, 1.2.7.11). Catalysed by pyruvate ferredoxin oxidoreductase alpha subunit: Msed_0308, Msed_0509, Msed_1200; pyruvate ferredoxin oxidoreductase beta subunit: Msed_0309, Msed_0510, Msed_1199; pyruvate ferredoxin oxidoreductase delta subunit: Msed_0307, Msed_0508, Msed_1201; pyruvate ferredoxin oxidoreductase gamma subunit: Msed_0306, Msed_0507; 2-oxoglutarate/2-oxoacid ferredoxin oxidoreductase subunit alpha: Msed_0525; 2-oxoglutarate/2-oxoacid ferredoxin oxidoreductase subunit beta: Msed_0524.
2) Pyruvate <=> Phosphoenolpyruvate. ATP + Pyruvate + H2O <=> AMP + Phosphoenolpyruvate + Orthophosphate (R00199, EC 2.7.9.2). Catalysed by pyruvate, water dikinase: Msed_0431, Msed_1694.
3) Phosphoenolpyruvate <=> Oxaloacetate. Orthophosphate + Oxaloacetate <=> H2O + Phosphoenolpyruvate + CO2 (R00345, EC 4.1.1.31). Catalysed by phosphoenolpyruvate carboxylase: Msed_0756.
4) Oxaloacetate <=> (S)-Malate. (S)-Malate + NAD+ <=> Oxaloacetate + NADH + H+ (R00342, EC 1.1.1.37). Catalysed by malate dehydrogenase: Msed_0455.
5) (S)-Malate <=> Fumarate. (S)-Malate <=> Fumarate + H2O (R01082, EC 4.2.1.2). Catalysed by fumarate hydratase subunit alpha: Msed_1116; fumarate hydratase subunit beta: Msed_1115; fumarate hydratase, class II: Msed_1462.
6) Fumarate <=> Succinate. Quinone + Succinate <=> Hydroquinone + Fumarate (R02164, EC 1.3.5.1). Catalysed by succinate dehydrogenase flavoprotein subunit: Msed_0677, Msed_1114; succinate dehydrogenase iron-sulfur subunit: Msed_0676; succinate dehydrogenase cytochrome b subunit: Msed_0675, Msed_1113; succinate dehydrogenase membrane anchor subunit: Msed_1112; succinate dehydrogenase subunit D: Msed_0674.
7) Succinate <=> Succinyl-CoA. ATP + Succinate + CoA <=> ADP + Orthophosphate + Succinyl-CoA (R00405, EC 6.2.1.5). Catalysed by succinyl-CoA synthetase alpha subunit: Msed_1581; succinyl-CoA synthetase beta subunit: Msed_1582.
8) Succinyl-CoA <=> Succinate semialdehyde. Reaction R09280 (Msed_0709, Msed_1119, Msed_1774), as in step 10 of reaction sequence 1.
9) Succinate semialdehyde <=> 4-Hydroxybutanoic acid. Reaction R09281 (Msed_1424), as in step 11 of reaction sequence 1.
10) 4-Hydroxybutanoic acid <=> 4-Hydroxybutyryl-CoA. Reaction R09279 (Msed_0406, Msed_1422, Msed_0394), as in step 12 of reaction sequence 1.
11) 4-Hydroxybutyryl-CoA <=> Crotonoyl-CoA. Reaction R10782 (Msed_1220, Msed_1321), as in step 13 of reaction sequence 1.
12) Crotonoyl-CoA <=> (S)-3-Hydroxybutanoyl-CoA. Reaction R03026 (Msed_0384, Msed_0389, Msed_0399, Msed_1423), as in step 14 of reaction sequence 1.
13) (S)-3-Hydroxybutanoyl-CoA <=> Acetoacetyl-CoA. Reaction R01975 (Msed_0389, Msed_0399, Msed_1423), as in step 15 of reaction sequence 1.
14) Acetoacetyl-CoA <=> Acetyl-CoA. Reaction R00238 (Msed_0270, Msed_0271, Msed_0386, Msed_0396, Msed_0656, Msed_1290, Msed_1647), as in step 16 of reaction sequence 1.

Reaction sequence 3:
1) D-Gluconic acid <=> 2-Dehydro-3-deoxy-D-gluconate. D-Gluconic acid <=> 2-Dehydro-3-deoxy-D-gluconate + H2O (R01538, EC 4.2.1.140). Catalysed by gluconate/galactonate dehydratase: Msed_1303.
2) 2-Dehydro-3-deoxy-D-gluconate <=> D-Glyceraldehyde + Pyruvate (R08570, EC 4.1.2.55). Catalysed by 2-dehydro-3-deoxy-phosphogluconate/2-dehydro-3-deoxy-6-phosphogalactonate aldolase: Msed_1296.
3) New starting compound: D-Galactonate <=> 2-Dehydro-3-deoxy-D-galactonate. D-Galactonate <=> 2-Dehydro-3-deoxy-D-galactonate + H2O (R03033, EC 4.2.1.140). Catalysed by gluconate/galactonate dehydratase: Msed_1303.
4) 2-Dehydro-3-deoxy-D-galactonate <=> D-Glyceraldehyde + Pyruvate. 2-Dehydro-3-deoxy-D-galactonate <=> Pyruvate + D-Glyceraldehyde (R10616, EC 4.1.2.55). Catalysed by 2-dehydro-3-deoxy-phosphogluconate/2-dehydro-3-deoxy-6-phosphogalactonate aldolase: Msed_1296.
5) D-Glyceraldehyde <=> D-Glycerate. D-Glyceraldehyde + H2O + Acceptor <=> D-Glycerate + Reduced acceptor (R10324, EC 1.2.99.8). Catalysed by glyceraldehyde dehydrogenase large subunit: Msed_0297; glyceraldehyde dehydrogenase medium subunit: Msed_0299; glyceraldehyde dehydrogenase small subunit: Msed_0298.

Reaction sequence 4 (genes listed for only part of it):
1) Oxaloacetate + Propanoyl-CoA <=> 2-Methylcitrate. 2-Methylcitrate + CoA <=> Propanoyl-CoA + Oxaloacetate + H2O (R00931, EC 2.3.3.5). Catalysed by 2-methylcitrate synthase: Msed_1522.
2) 2-Methylcitrate <=> 2-Methyl-trans-aconitate. Reaction R11263. No gene is listed for this step.
3) 2-Methyl-trans-aconitate <=> (Z)-But-2-ene-1,2,3-tricarboxylate. Reaction R11264. No gene is listed for this step.
  Alternative to steps 2-3: 2-Methylcitrate <=> (Z)-But-2-ene-1,2,3-tricarboxylate. 2-Methylcitrate <=> (Z)-But-2-ene-1,2,3-tricarboxylate + H2O (R04424, EC 4.2.1.79). Catalysed by 2-methylcitrate dehydratase: Msed_0278.
4) (Z)-But-2-ene-1,2,3-tricarboxylate <=> (2S,3R)-3-Hydroxybutane-1,2,3-tricarboxylate. (2S,3R)-3-Hydroxybutane-1,2,3-tricarboxylate <=> (Z)-But-2-ene-1,2,3-tricarboxylate + H2O (R04425, EC 4.2.1.99). Catalysed by aconitate hydratase A / 2-methylisocitrate dehydratase: Msed_1467.
5) (2S,3R)-3-Hydroxybutane-1,2,3-tricarboxylate <=> Succinate. (2S,3R)-3-Hydroxybutane-1,2,3-tricarboxylate <=> Pyruvate + Succinate (R00409, EC 4.1.3.30). Catalysed by methylisocitrate lyase: Msed_0279.
6) Succinate <=> Fumarate. Reaction R02164 (Msed_0677, Msed_1114, Msed_0676, Msed_0675, Msed_1113, Msed_1112, Msed_0674), as in step 6 of reaction sequence 2.
7) Fumarate <=> (S)-Malate. Reaction R01082 (Msed_1116, Msed_1115, Msed_1462), as in step 5 of reaction sequence 2.
8) (S)-Malate <=> Oxaloacetate. Reaction R00342 (Msed_0455), as in step 4 of reaction sequence 2.

Reaction sequence 5:
1) D-Fructose 6-phosphate <=> D-arabino-Hex-3-ulose 6-phosphate. D-arabino-Hex-3-ulose 6-phosphate <=> D-Fructose 6-phosphate (R05339, EC 5.3.1.27). Catalysed by 6-phospho-3-hexuloisomerase: Msed_0236.
2) D-arabino-Hex-3-ulose 6-phosphate <=> D-Ribulose 5-phosphate. D-Ribulose 5-phosphate + Formaldehyde <=> D-arabino-Hex-3-ulose 6-phosphate (R05338, EC 4.1.2.43). Catalysed by 3-hexulose-6-phosphate synthase: Msed_0227.
3) D-Ribulose 5-phosphate <=> D-Ribose 5-phosphate. D-Ribose 5-phosphate <=> D-Ribulose 5-phosphate (R01056, EC 5.3.1.6). Catalysed by ribose 5-phosphate isomerase A: Msed_2287.

Reaction sequence 6:
1) Nitrate <=> Nitrite. Nitrite + H2O + 2 Oxidized ferredoxin <=> Nitrate + 2 Reduced ferredoxin (R00791, EC 1.7.7.2). Catalysed by ferredoxin-nitrate reductase: Msed_0882.
2) Nitrite <=> Ammonia. Ammonia + 2 H2O + 6 Oxidized ferredoxin <=> Nitrite + 6 Reduced ferredoxin + 6 H+ (R00790, EC 1.7.7.1). Catalysed by ferredoxin-nitrite reductase: Msed_0880.

Reaction sequence 7:
1) Thiosulfate <=> Tetrathionate. 2 Thiosulfate + Decylubiquinone <=> Tetrathionate + Decylubiquinol (R07177, EC 1.8.5.2). Catalysed by thiosulfate dehydrogenase (quinone) small subunit: Msed_0364; thiosulfate dehydrogenase (quinone) large subunit: Msed_0363.
2) Tetrathionate <=> Sulfur + Thiosulfate + Sulfate. Tetrathionate + H2O <=> Thiosulfate + Sulfur + Sulfate + H+ (R13400, EC 3.12.1.-). Catalysed by tetrathionate hydrolase: Msed_0804.

Reaction sequence 8 (genes listed for only part of it):
1) Acetyl-CoA <=> Pyruvate. Reaction R01196 (Msed_0308, Msed_0509, Msed_1200, Msed_0309, Msed_0510, Msed_1199, Msed_0307, Msed_0508, Msed_1201, Msed_0306, Msed_0507, Msed_0525, Msed_0524), as in step 1 of reaction sequence 2.
2) Pyruvate <=> Phosphoenolpyruvate. Reaction R00199 (Msed_0431, Msed_1694), as in step 2 of reaction sequence 2.
3) Phosphoenolpyruvate <=> Oxaloacetate. Reaction R00345 (Msed_0756), as in step 3 of reaction sequence 2.
4) Oxaloacetate <=> (S)-Malate. Reaction R00342 (Msed_0455), as in step 4 of reaction sequence 2.
5) (S)-Malate <=> Fumarate. Reaction R01082 (Msed_1116, Msed_1115, Msed_1462), as in step 5 of reaction sequence 2.
6) Fumarate <=> Succinate. Reaction R02164 (Msed_0677, Msed_1114, Msed_0676, Msed_0675, Msed_1113, Msed_1112, Msed_0674), as in step 6 of reaction sequence 2.
7) Succinate <=> Succinyl-CoA. Reaction R00405 (Msed_1581, Msed_1582), as in step 7 of reaction sequence 2.
8) Succinyl-CoA <=> 2-Oxoglutarate. 2 Reduced ferredoxin + Succinyl-CoA + CO2 + 2 H+ <=> 2 Oxidized ferredoxin + 2-Oxoglutarate + CoA (R01197, EC 1.2.7.11, 1.2.7.3). Catalysed by 2-oxoglutarate/2-oxoacid ferredoxin oxidoreductase subunit alpha: Msed_0525; 2-oxoglutarate/2-oxoacid ferredoxin oxidoreductase subunit beta: Msed_0524.
9) 2-Oxoglutarate <=> Isocitrate. Isocitrate + NADP+ <=> 2-Oxoglutarate + CO2 + NADPH + H+ (R00267, EC 1.1.1.42). Catalysed by isocitrate dehydrogenase: Msed_0703.
10) Isocitrate <=> cis-Aconitate. Isocitrate <=> cis-Aconitate + H2O (R01900, EC 4.2.1.3). Catalysed by aconitate hydratase: Msed_1467.
11) cis-Aconitate <=> Citrate. Citrate <=> cis-Aconitate + H2O (R01325, EC 4.2.1.3). Catalysed by aconitate hydratase: Msed_1467.
12) Citrate <=> (3S)-Citryl-CoA. Reaction R01322. No gene is listed for this step.
13) (3S)-Citryl-CoA <=> Oxaloacetate + Acetyl-CoA. Reaction R00354. No gene is listed for this step.

Reaction sequence 9 (genes listed for only part of it):
1) Oxaloacetate + Acetyl-CoA <=> Citrate. Citrate + CoA <=> Acetyl-CoA + H2O + Oxaloacetate (R00351, EC 2.3.3.1, 2.3.3.5). Catalysed by citrate synthase: Msed_0281; 2-methylcitrate synthase: Msed_1522.
2) Citrate <=> cis-Aconitate. Reaction R01325 (Msed_1467), as in step 11 of reaction sequence 8.
3) cis-Aconitate <=> Isocitrate. Reaction R01900 (Msed_1467), as in step 10 of reaction sequence 8.
4) Isocitrate <=> Oxalosuccinate. Isocitrate + NADP+ <=> Oxalosuccinate + NADPH + H+ (R01899, EC 1.1.1.42). Catalysed by isocitrate dehydrogenase: Msed_0703.
5) Oxalosuccinate <=> 2-Oxoglutarate. Oxalosuccinate <=> 2-Oxoglutarate + CO2 (R00268, EC 1.1.1.42). Catalysed by isocitrate dehydrogenase: Msed_0703.
6) 2-Oxoglutarate <=> L-Glutamate. L-Glutamate + NADP+ + H2O <=> 2-Oxoglutarate + Ammonia + NADPH + H+ (R00248, EC 1.4.1.3). Catalysed by glutamate dehydrogenase (NAD(P)+): Msed_2074.
7) L-Glutamate <=> L-threo-3-Methylaspartate. Reaction R00262. No gene is listed for this step.
8) L-threo-3-Methylaspartate <=> Mesaconate. Reaction R03696. No gene is listed for this step.
9) Mesaconate <=> 2-Methylfumaryl-CoA. Reaction R10904. No gene is listed for this step.
10) 2-Methylfumaryl-CoA <=> L-erythro-3-Methylmalyl-CoA. L-erythro-3-Methylmalyl-CoA <=> 2-Methylfumaryl-CoA + H2O (R05076, EC 4.2.1.148). Catalysed by 2-methylfumaryl-CoA hydratase: Msed_1216.
11) L-erythro-3-Methylmalyl-CoA <=> Glyoxylate. Reaction R00934. No gene is listed for this step.
12) Glyoxylate + Acetyl-CoA <=> L-Malyl-CoA. Reaction R00473. No gene is listed for this step.
13) L-Malyl-CoA <=> (S)-Malate. Reaction R10612. No gene is listed for this step.
14) (S)-Malate <=> Oxaloacetate. Reaction R00342 (Msed_0455), as in step 4 of reaction sequence 2.

Reaction sequence 10 (genes listed for only part of it):
1) Glycine <=> L-Serine. 5,10-Methylenetetrahydrofolate + Glycine + H2O <=> Tetrahydrofolate + L-Serine (R00945, EC 2.1.2.1). Catalysed by glycine hydroxymethyltransferase: Msed_1650.
2) L-Serine <=> Hydroxypyruvate. Reaction R00588. No gene is listed for this step.
3) Hydroxypyruvate <=> D-Glycerate. D-Glycerate + NAD+ <=> Hydroxypyruvate + NADH + H+ (R01388, EC 1.1.1.26). Catalysed by glyoxylate reductase: Msed_0256.
4) D-Glycerate <=> 2-Phospho-D-glycerate. D-Glycerate + ATP <=> 2-Phospho-D-glycerate + ADP (R08572, EC 2.7.1.165). Catalysed by glycerate 2-kinase: Msed_2013.
5) 2-Phospho-D-glycerate <=> Phosphoenolpyruvate. 2-Phospho-D-glycerate <=> Phosphoenolpyruvate + H2O (R00658, EC 4.2.1.11). Catalysed by enolase 1/2/3: Msed_1668.
6) Phosphoenolpyruvate <=> Oxaloacetate. Reaction R00345 (Msed_0756), as in step 3 of reaction sequence 2.
7) Oxaloacetate <=> (S)-Malate. Reaction R00342 (Msed_0455), as in step 4 of reaction sequence 2.
8) (S)-Malate <=> L-Malyl-CoA. Reaction R01256. No gene is listed for this step.
9) L-Malyl-CoA <=> Glyoxylate. Reaction R00473. No gene is listed for this step.
10) Glyoxylate <=> Glycine. Reaction R00588. No gene is listed for this step.

Reaction sequence 11:
1) D-Gluconic acid <=> 2-Dehydro-3-deoxy-D-gluconate. Reaction R01538 (Msed_1303), as in step 1 of reaction sequence 3.
2) 2-Dehydro-3-deoxy-D-gluconate <=> 2-Dehydro-3-deoxy-6-phospho-D-gluconate. ATP + 2-Dehydro-3-deoxy-D-gluconate <=> ADP + 2-Dehydro-3-deoxy-6-phospho-D-gluconate (R01541, EC 2.7.1.178). Catalysed by 2-dehydro-3-deoxyglucono/galactono-kinase: Msed_1297.
3) 2-Dehydro-3-deoxy-6-phospho-D-gluconate <=> D-Glyceraldehyde 3-phosphate + Pyruvate (R05605, EC 4.1.2.55). Catalysed by 2-dehydro-3-deoxy-phosphogluconate/2-dehydro-3-deoxy-6-phosphogalactonate aldolase: Msed_1296.
4) D-Glyceraldehyde 3-phosphate <=> 3-Phospho-D-glyceroyl phosphate. D-Glyceraldehyde 3-phosphate + Orthophosphate + NAD+ <=> 3-Phospho-D-glyceroyl phosphate + NADH + H+ (R01061, EC 1.2.1.59). Catalysed by glyceraldehyde-3-phosphate dehydrogenase (NAD(P)+) (phosphorylating): Msed_1652. Alternatively: D-Glyceraldehyde 3-phosphate + Orthophosphate + NADP+ <=> 3-Phospho-D-glyceroyl phosphate + NADPH + H+ (R01063, EC 1.2.1.59). Catalysed by glyceraldehyde-3-phosphate dehydrogenase (NAD(P)+) (phosphorylating): Msed_1652.
5) 3-Phospho-D-glyceroyl phosphate <=> 3-Phospho-D-glycerate. ATP + 3-Phospho-D-glycerate <=> ADP + 3-Phospho-D-glyceroyl phosphate (R01512, EC 2.7.2.3). Catalysed by phosphoglycerate kinase: Msed_1653.

Reaction sequence 12 (genes listed for only part of it):
1) D-Fructose 6-phosphate + D-Glyceraldehyde 3-phosphate <=> D-Erythrose 4-phosphate + D-Xylulose 5-phosphate (R01067, EC 2.2.1.1). Catalysed by transketolase: Msed_1878, Msed_1879.
2) D-Erythrose 4-phosphate + D-Fructose 6-phosphate <=> Sedoheptulose 7-phosphate + D-Glyceraldehyde 3-phosphate. Reaction R08575. No gene is listed for this step.
3) Sedoheptulose 7-phosphate + D-Glyceraldehyde 3-phosphate <=> D-Ribose 5-phosphate + D-Xylulose 5-phosphate (R01641, EC 2.2.1.1). Catalysed by transketolase: Msed_1878, Msed_1879.
4) D-Xylulose 5-phosphate <=> D-Ribulose 5-phosphate. Reaction R01529. No gene is listed for this step.
5) D-Ribulose 5-phosphate <=> D-Ribose 5-phosphate. Reaction R01056 (Msed_2287), as in step 3 of reaction sequence 5.

Reaction sequence 13 (genes listed for only part of it):
1) Sulfate <=> Adenylyl sulfate. ATP + Sulfate <=> Diphosphate + Adenylyl sulfate (R00529, EC 2.7.7.4). Catalysed by sulfate adenylyltransferase: cysN (Msed_0963).
2) Adenylyl sulfate <=> 3'-Phosphoadenylyl sulfate. Reaction R00509. No gene is listed for this step.
3) 3'-Phosphoadenylyl sulfate <=> Sulfite. Thioredoxin + 3'-Phosphoadenylyl sulfate <=> Thioredoxin disulfide + Sulfite + Adenosine 3',5'-bisphosphate (R02021, EC 1.8.4.8). Catalysed by phosphoadenosine phosphosulfate reductase: cysH (Msed_0962).
4) Sulfite <=> Hydrogen sulfide. Hydrogen sulfide + 6 Oxidized ferredoxin + 3 H2O <=> Sulfite + 6 Reduced ferredoxin + 6 H+ (R00859, EC 1.8.7.1). Catalysed by sulfite reductase (ferredoxin): cysI (Msed_0961).

Further reactions:
  (2S)-Ethylmalonyl-CoA <=> (2R)-Ethylmalonyl-CoA (R09979, EC 5.1.99.1). Catalysed by methylmalonyl-CoA/ethylmalonyl-CoA epimerase: Msed_0639.
  D-Glyceraldehyde 3-phosphate <=> Glycerone phosphate (R01015, EC 5.3.1.1). Catalysed by triosephosphate isomerase (TIM): Msed_1451.
  D-Glyceraldehyde 3-phosphate + Glycerone phosphate <=> D-Fructose 1,6-bisphosphate. D-Fructose 1,6-bisphosphate <=> Glycerone phosphate + D-Glyceraldehyde 3-phosphate (R01068, EC 4.1.2.13). Catalysed by fructose 1,6-bisphosphate aldolase/phosphatase: Msed_2259; fructose-bisphosphate aldolase, class I: Msed_0237.
  D-Fructose 1,6-bisphosphate <=> D-Fructose 6-phosphate. D-Fructose 1,6-bisphosphate + H2O <=> D-Fructose 6-phosphate + Orthophosphate (R00762, EC 3.1.3.11). Catalysed by fructose 1,6-bisphosphate aldolase/phosphatase: Msed_2259.
  D-Erythrose 4-phosphate + Glycerone phosphate <=> Sedoheptulose 1,7-bisphosphate. Sedoheptulose 1,7-bisphosphate <=> Glycerone phosphate + D-Erythrose 4-phosphate (R01829, EC 4.1.2.13). Catalysed by fructose-bisphosphate aldolase, class I: Msed_0237.
  D-Fructose 6-phosphate <=> alpha-D-Glucose 6-phosphate. alpha-D-Glucose 6-phosphate <=> D-Fructose 6-phosphate (R13199, EC 5.3.1.9). Catalysed by glucose/mannose-6-phosphate isomerase: Msed_1856, Msed_2078.
  alpha-D-Glucose 6-phosphate <=> beta-D-Glucose 6-phosphate (R02739, EC 5.3.1.9). Catalysed by glucose/mannose-6-phosphate isomerase: Msed_1856, Msed_2078.

This pathway is Microbial metabolism in diverse environments - Metallosphaera sedula DSM 5348.
KEGG pathway mse01120
Class: Pathway map
